One subsystem of SRR9219898.asm1 (Gibbons-Lab/2021_microbiome_course_data), a genome-scale metabolic model of an organism or community that the file does not name: 5 reactions and 12 genes.
The model file names no subsystems; reactions are grouped by the subsystem or pathway that their identifiers have in BiGG, VMH, KEGG or MetaCyc, so a group may be only a fragment of its pathway.

reaction | equation | compartment | EC | gene rule | PMID
CELLBpts_2 | Cellobiose [extracellular space] + 2 H+ [cytosol] + Phosphoenolpyruvate [cytosol] => Cellobiose 6 phosphate C12H21O14P [cytosol] + Pyruvate [cytosol] | several | - | k141_108_66 or (k141_108_66 and k141_108_67) or (k141_108_65 and k141_108_66 and k141_108_67) | -
DACHpts | Diacetylchitobiose [extracellular space] + Phosphoenolpyruvate [cytosol] => Diacetylchitobiose-6-phosphate [cytosol] + Pyruvate [cytosol] | several | - | k141_108_65 and k141_108_66 | -
GLCADpts | Alpha D-glucose [extracellular space] + Phosphoenolpyruvate [cytosol] => Alpha-D-glucose 6 phosphate [cytosol] + Pyruvate [cytosol] | several | - | k141_207_89 or k141_59_107 or (k141_207_89 and k141_47_1) or (k141_225_46 and k141_47_1) | -
D-sorbitol transport via PEP:Pyr PTS | Phosphoenolpyruvate [cytosol] + D-Sorbitol [extracellular space] => Pyruvate [cytosol] + D-Sorbitol 6-phosphate [cytosol] | several | - | k141_47_2 or (k141_40_68 and k141_40_69) or (k141_40_67 and k141_40_68 and k141_40_69) | -
TGTpts | Phosphoenolpyruvate [cytosol] + Tagatose [extracellular space] => Pyruvate [cytosol] + D-Tagatose 6-phosphate [cytosol] | several | - | k141_97_107 | -

Subsystem: PEP-dependent transporter